Reactions with no subsystem in Rubeoparvulum massiliense
Subsystem of 1631346.7 (emmamglass/ProbioticsAndWomensHealth), a genome-scale metabolic model of Rubeoparvulum massiliense. It holds 78 reactions and 127 genes.
Gene identifiers with a prefix, such as bwh:A9C19_04550, appear to be sequence matches in KEGG and can belong to other species.

reaction | equation | compartment | EC | gene rule | PMID
rxn26310_c: Pled | 2 GTP <-> cdiGMP + 2 PPi + 2 H+ | cytosol | 2.7.7.65 | bwh:A9C19_04550 or mmh:Mmah_1021 or cpaf:C6V80_04745 or kst:KSMBR1_1896 or tjr:TherJR_1765 or gba:J421_2715 or des:DSOUD_1479 or mls:MSLAZ_1145 or tpd:Teth39_1377 or dal:Dalk_2974 or mbak:MSBR3_0584 or magq:MGMAQ_3332 or sus:Acid_4616 or vim:GWK91_08130 or awo:Awo_c18710 or stha:NCTC11429_05170 or dfg:B0537_03725 or mev:Metev_1159 or vne:CFK40_08780 or sesp:BN6_44170 | -
rxn26073_c: Phosphodiesterase (Misleading) | H2O + cdiGMP <-> 5'-Phosphoguanylyl(3'->5')guanosine + H+ | cytosol | 3.1.4.52 | vcz:VAB027_2299 or psm:PSM_A1198 or eal:EAKF1_ch0017 or mad:HP15_p187g91 or setc:CFSAN001921_24510 or zdf:AN401_00140 or scot:HBA18_16695 or bsan:CHH28_07175 or sks:FCN78_13890 | -
rxn03372_c: ATP:adenylylsulfate 3'-phosphotransferase | Adenylylselenate + ATP <-> 3'-Phosphoadenylylselenate + ADP + H+ | cytosol | 2.7.1.25 | pmob:HG718_01310 or pcay:FRD00_13355 or fpla:A4U99_03100 or bsym:CIT39_26695 or ahu:A6A40_03165 or nio:NITINOP_1277 | -
rxn32956_c: 2-Propyn-1-al:NAD+ oxidoreductase | 2-Propyn-1-al + H2O + NAD <-> Propynoate + NADH + 2 H+ | cytosol | 1.2.1.3 | bcoh:BC6307_14935 or anm:GFC28_419 | -
rxn33557_c: 3alpha,7alpha-Dihydroxy-5beta-cholestan-26-al:NAD+ oxidoreductase | 3alpha,7alpha-Dihydroxy-5beta-cholestan-26-al + H2O + NAD <-> 3alpha,7alpha-Dihydroxy-5beta-cholestanate + NADH + 2 H+ | cytosol | 1.2.1.3 | bcoh:BC6307_14935 or anm:GFC28_419 | -
rxn31394_c: Udp Glucose Nad 6 Oxidoreductase | UDP-glucose + H2O + NAD -> UDPglucuronate + NADH + 4 H+ | cytosol | - | apr:Apre_1256 or ppsc:EHS13_08510 | -
rxn02875_c: N-Acetylmuramoyl-Ala amidohydrolase | N-Acetylmuramoyl-Ala + H2O <-> N-Acetyl-D-muramoate + L-Alanine | cytosol | 3.5.1.28 | crs:FQB35_13885 or cth:Cthe_0605 or spoa:EQM13_04190 or pdh:B9T62_28440 or pjd:Pjdr2_1663 or dor:Desor_1520 or aar:Acear_1587 or dfg:B0537_13835 or dku:Desku_2110 or beo:BEH_23140 or roc:HF520_02550 or tpz:Tph_c04100 or panc:E2636_13790 or gst:HW35_03450 or ppsc:EHS13_11080 or ocb:CV093_18635 or pste:PSTEL_17235 or psor:RSJ16_15305 or csd:Clst_0756 or baci:B1NLA3E_16500 or ibu:IB211_02284 or bagr:BA6348_23825 or pth:PTH_2173 or bha:BH1294 or pmw:B2K_16365 or drm:Dred_0618 or pasa:BAOM_2223 | -
protein_rxn: Protein biosynthesis | 0.5 L-Alanine + 0.25 L-Arginine + 0.5 L-Asparagine + 0.5 L-Aspartate + 0.05 L-Cysteine + 0.25 L-Glutamine + 0.5 L-Glutamate + 0.5 Glycine + 0.05 L-Histidine + 0.5 L-Isoleucine + 0.5 L-Leucine + 0.5 L-Lysine + 0.25 L-Methionine + 0.5 L-Phenylalanine + 0.25 L-Proline + 0.5 L-Serine + 0.5 L-Threonine + 0.05 L-Tryptophan + 0.25 L-Tyrosine + 0.5 L-Valine + H2O + 20 ATP -> Protein biosynthesis + 20 ADP + 20 Phosphate | cytosol | - | - | -
biomass_GmNeg: Biomass Reaction | 0.4 Protein biosynthesis + 0.15 RNA transcription + 0.05 DNA replication + 0.05 Lipid + 0.2 Cofactor Pool + 20 H2O + 20 ATP -> Biomass + 20 ADP + 20 Phosphate | cytosol | - | - | -
rxn06522_c: Monocarboxylic acid amide amidohydrolase | Monocarboxylic acid amide + H2O <-> Carboxylic acid + NH3 | cytosol | 3.5.1.4 | lagg:B0E33_10030 or baco:OXB_1528 or vei:Veis_0353 or mmet:MCMEM_1022 | -
rxn06817_c: (5-L-Glutamyl)-Peptide:Se-Methylselenocysteine 5-Glutamyltransferase | Se-Methylselenocysteine + (5-L-Glutamyl)-peptide <-> 5-L-Glutamyl-Se-methylselenocysteine + Peptide | cytosol | 2.3.2.2 | bha:BH0867 | -
rxn31675_c: gamma-glutamyltranspeptidase family protein | Leukotriene C4 + H2O <-> LTD4 + 2-Aminoglutaric acid | cytosol | 2.3.2.2 | bha:BH0867 | -
rxn31443_c: Gamma Glutamyl Beta Aminopropiononitrile Amidohydrolase | 2-Aminoglutaric acid + H+ + L-3-Cyanoalanine -> gamma-Glutamyl-3-aminopropiononitrile + H2O + CO2 | cytosol | - | bha:BH0867 | -
rxn35454_c: (FeFe)-hydrogenase | 2 H+ + 2 Reducedferredoxin <-> H2 + 2 Oxidizedferredoxin | cytosol | 1.12.7.2, 1.12.99.- | barc:AOA65_1904 or mfo:Metfor_0144 or atm:ANT_22050 | -
rxn31312_c: 2-oxoglutarate synthase | Succinyl-CoA + CO2 + H+ + Reducedferredoxin <-> CoA + 2-Oxoglutarate + Oxidizedferredoxin | cytosol | 1.2.7.3 | bco:Bcell_0769 or anx:ACH33_11985 or gka:GK1302 or bbev:BBEV_2424 | -
rxn41598_c | 12 Reduced-ferredoxins + 40 H2O + 40 ATP + N2 <-> 12 Oxidized-ferredoxins + 40 ADP + 40 Phosphate + 2 NH3 + 26 H+ + 3 H2 | cytosol | 1.18.6.2 | - | -
rxn01684_c: Purine-Nucleoside:Phosphate Ribosyltransferase | Purine + Ribose 1-phosphate -> Nebularine + Phosphate | cytosol | 2.4.2.1 | kpul:GXN76_07095 or anx:ACH33_12940 | -
rxn32810_c: 3'(2'),5'-BISPHOSPHATE-NUCLEOTIDASE-RXN | Adenosine 3-5-bisphosphate + H2O -> Phosphate + AMP | cytosol | 3.1.3.7 | dal:Dalk_2742 or roc:HF520_08895 or bbe:BBR47_34300 or dae:Dtox_3186 or kpl:KPaMU14_03515 or asoc:CB4_01617 | -
rxn33884_c: Cytochrome C Oxidase | O2 + 4 H+ + 4 Cytochrome c2+ <-> 2 H2O + 4 Cytochrome c3+ | cytosol | 1.7.2.1, 1.9.3.1 | hhy:Halhy_4875 or apak:AP3564_16865 or blr:BRLA_c010500 or gtn:GTNG_0949 or dex:HWD60_17585 | -
rxn06485_c: tRNA-guanine:queuine tRNA-ribosyltransferase | Base Q + tRNA guanine <-> tRNA queuine + Guanine | cytosol | 2.4.2.29 | psf:PSE_3210 or bthv:CQJ30_12840 | -
rxn29965_c: B-Galactosidase | Galactose + D-Glucose -> LACT + H2O | cytosol | 3.2.1.108, 3.2.1.23 | kpnk:BN49_2708 | -
rxn35518_c: Aconitate Hydratase, Glyoxysome | Citrate <-> Isocitrate | cytosol | 4.2.1.3 | plen:EIM92_00270 | -
rxn34191_c: Acylphosphatase | H2O + 1,3-Bisphospho-D-glycerate -> Phosphate + H+ + 3-Phosphoglycerate | cytosol | 3.6.1.7 | hpit:NCTC13334_01671 | -
rxn03264_c: Atp:L-Selenomethione S-Adenosyltransferase | H2O + ATP + Selenomethionine <-> Se-Adenosylselenomethionine + Phosphate + PPi + H+ | cytosol | 2.5.1.6 | bson:S101395_01304 | -
rxn12059_c: Plastoquinol:oxidized-plastocyanin oxidoreductase | Plastoquinol-9 + 2 Oxidized plastocyanin <-> Plastoquinone A + 2 Reduced plastocyanin + 2 H+ | cytosol | 1.10.9.1 | prs:B9H02_08940 | -
rxn11995_c: Plastoquinol:oxidized-plastocyanin oxidoreductase | Plastoquinol-1 + 2 Oxidized plastocyanin <-> Plastoquinone-1 + 2 H+ + 2 Reduced plastocyanin | cytosol | 1.10.9.1 | prs:B9H02_08940 | -
rxn37889_c: 1.3.1.10-RXN | Acyl-[acyl-carrier protein] + NADP <-> trans-2,3-Dehydroacyl-[acyl-carrier protein] + NADPH + H+ | cytosol | 1.3.1.10, 1.3.1.104, 1.3.1.39 | blr:BRLA_c037550 | -
rxn33241_c: O3-Acetyl-L-serine acetate-lyase (adding hydrogen sulfide) | O-Acetyl-L-serine + H2S2O3 + trdrd <-> Acetate + H+ + Sulfite + L-Cysteine + trdox | cytosol | 2.5.1.47, 2.5.1.49 | tpi:TREPR_0229 or cthm:CFE_1803 | -
rxn31408_c: Hydrogen Sulfide Nadp Oxidoreductase | 3 H2O + NADP + H2S <-> NADPH + 5 H+ + Sulfite | cytosol | - | cls:CXIVA_00490 or cace:CACET_c04130 | -
rxn08458_c: Fadh2:Nad+ Oxidoreductase | NADH + FAD + H+ <-> NAD + FADH2 | cytosol | 1.5.1.37 | gst:HW35_13015 | -
rxn14399_c: N-acyl-L-homoserine-lactone lactonohydrolase | N-Acyl-L-homoserine lactone + H2O <-> N-Acyl-L-homoserine + H+ | cytosol | 3.1.1.81 | sacd:HS1genome_2193 | -
rxn14132_c: [enzyme]-S-sulfanylcysteine:tRNA-uridine sulfurtransferase(ATP-hydrolysing) | tRNA uridine + C15812 + ATP <-> tRNA containing s2U + C15811 + PPi + AMP | cytosol | 2.8.1.4 | aoe:Clos_0891 | -
rxn15882_c: ATP:N-acetyl-D-glucosamine 1-phosphotransferase | ATP + N-Acetyl-beta-D-glucosamine <-> 2-acetamido-2-deoxy-1-O-phosphonato-alpha-D-glucopyranose + ADP + H+ | cytosol | 2.7.1.162 | mro:MROS_1678 or meso:BSQ44_05305 | -
rxn31397_c: Methanol Hydrogen Peroxide Oxidoreductase | Methanol + H2O2 -> Formaldehyde + 2 H2O | cytosol | 1.11.1.21, 1.11.1.6, 1.11.1.7 | rsa:RSal33209_0845 | -
rxn16581_c: GDP-mannose:D-Glc-beta-(1->4)-Glc-alpha-1-diphospho-ditrans,octacis-undecaprenol 3-alpha-mannosyltransferase | D-Glc-beta-(1->4)-Glc-alpha-1-diphospho-ditrans,octacis-undecaprenol + GDP-mannose <-> D-Man-alpha-(1->3)-D-Glc-beta-(1->4)-D-Glc-alpha-1-diphospho-ditrans,octacis-undecaprenol + GDP | cytosol | 2.4.1.252 | mmb:Mmol_1788 | -
rxn06429_c: NADH:(quinone-acceptor) oxidoreductase | Vitamin K + NADH + H+ <-> Reduced Vitamin K + NAD | cytosol | 1.6.5.2 | pmar:B0X71_19975 or plen:EIM92_05340 | -
rxn28381_c: Histidinol dehydrogenase | H2O + 2 NAD + L-Histidinol <-> 2 NADH + 3 H+ + L-Histidine | cytosol | 1.1.1.23 | bthv:CQJ30_11810 | -
rxn16221_c: CTP:tRNA cytidylyltransferase | tRNA with a 3' cytidine + CTP <-> tRNA with a 3' CC + PPi + H+ | cytosol | 2.7.7.72 | pbv:AR543_16355 | -
rxn16223_c: ATP:tRNA adenylyltransferase | tRNA with a 3' CC + ATP <-> tRNA with a 3' CCA end + PPi + H+ | cytosol | 2.7.7.72 | pbv:AR543_16355 | -
rxn02030_c: Acetaldehyde oxime hydro-lyase | Aldoxime <-> R-CN + H2O | cytosol | 4.99.1.5 | noh:G5V57_16060 | -
rxn11663_c: 4-(phosphonooxy)threonine:NAD oxidoreductase | NAD + 4-(Phosphonooxy)-threonine -> NADH + CO2 + 3-Amino-2-oxopropyl phosphate | cytosol | 1.1.1.262 | rhj:HZY79_12550 | -
rxn16334_c: menaquinol:O2 oxidoreductase (H+-transporting) | O2 + 2 Menaquinol <-> 2 H2O + 2 mql7 | cytosol | 1.10.3.12 | bths:CNY62_05965 | -
rxn35539_c: Dihydrolipoyllysine-Residue (2-Methylpropanoyl)Transferase, Isovaleryl-Coa Forming | S-(3-Methylbutanoyl)-dihydrolipoamide + CoA <-> Isovaleryl-CoA + Dihydrolipoamide | cytosol | 2.3.1.168 | asoc:CB4_03315 | -
rxn38078_c: Dihydrolipoamide Dehydrogenase | Dihydrolipoamide + NAD <-> NADH + H+ + Lipoamide | cytosol | 1.8.1.4 | ptb:DER53_16325 | -
rxn30541_c: 3-Methyl-2-Oxobutanoate:Lipoamide Oxidoreductase(Decarboxylating And Acceptor-2-Methylpropanoylating) | Lipoamide + H+ + 3-Methyl-2-oxobutanoate -> S-(2-Methylpropionyl)-dihydrolipoamide + CO2 | cytosol | 1.2.4.4 | bhk:B4U37_14080 or bfm:BP422_07055 or phm:PSMK_10410 | -
rxn31250_c: 2-oxoisovalerate dehydrogenase, putative / 3-methyl-2-oxobutanoate dehydrogenase, putative / branched-chain alpha-keto acid dehydrogenase E1 alpha subunit, putative | 2-Oxo-3-methylvalerate + H+ + Lipoamide <-> S-(2-Methylbutanoyl)-dihydrolipoamide + CO2 | cytosol | 1.2.4.4 | bhk:B4U37_14080 or bfm:BP422_07055 or phm:PSMK_10410 | -
rxn35537_c: Dihydrolipoyllysine-Residue (2-Methylpropanoyl)Transferase, 2-Methylbutanoyl-Coa Forming | CoA + S-(2-Methylbutanoyl)-dihydrolipoamide <-> 2-Methylbutyryl-CoA + Dihydrolipoamide | cytosol | 2.3.1.168 | asoc:CB4_03315 | -
rxn32605_c: dTDPglucose 4-epimerase | dTDPglucose <-> dTDP-galactose | cytosol | 5.1.3.2 | cai:Caci_0994 or palg:HFP57_15710 | -
rxn10280_c: palmitoyl-UDP-glucosyltransferase (monoglucosyl) | 1,2-Diacyl-sn-glycerol dihexadecanoyl + UDP-glucose <-> Monoglucosyl-1,2 dipalmitoylglycerol + UDP | cytosol | - | - | -
rxn10271_c: palmitoyl-UDP-glucosyltransferase (diglucosyl) | UDP-glucose + Monoglucosyl-1,2 dipalmitoylglycerol <-> Diglucosyl-1,2 dipalmitoylglycerol + UDP | cytosol | - | - | -
lipid_rxn: Lipid composition | 0.005 Phosphatidylglycerophosphate dihexadecanoyl + 0.005 Phosphatidylglycerophosphate ditetradecanoyl + 0.005 Phosphatidylglycerol dioctadecanoyl + 0.005 Diglucosyl-1,2 dipalmitoylglycerol + 0.005 Diglucosyl-1,2 dimyristoylglycerol + 0.005 Monoglucosyl-1,2 dipalmitoylglycerol + 0.005 Monoglucosyl-1,2 dimyristoylglycerol -> Lipid | cytosol | - | - | -
rxn18910_c: Sodium Pump | 2 K+ [extracellular] + H2O [extracellular] + ATP [cytosol] + 3 Na+ [extracellular] <-> ADP [cytosol] + Phosphate [cytosol] + H+ [cytosol] + 2 K+ [cytosol] + 3 Na+ [cytosol] | several | 3.6.3.9, 7.2.2.l | - | -
dna_rxn: DNA replication | dATP + 0.5 dCTP + TTP + 0.5 dGTP + 4 ATP + H2O -> DNA replication + 4 ADP + 4 Phosphate + PPi | cytosol | - | - | -
rxn34879_c: diacylglycerol kinase (n-C16:0) | ATP + 1,2-Diacyl-sn-glycerol dihexadecanoyl <-> 1,2-dihexadecanoyl-sn-glycerol 3-phosphate + ADP | cytosol | 2.7.1.107 | - | -
rxn09147_c: Phospholipase A2 (phosphatidate, n-C16:0) (periplasm) | H2O + 1,2-dihexadecanoyl-sn-glycerol 3-phosphate <-> 1-hexadecanoyl-sn-glycerol 3-phosphate + H+ + Palmitate | cytosol | 3.1.1.4 | - | -
rxn10202_c: Glycerol-3-Phosphate: Acyl-Coa Acyltransferase (16:0) | H+ + Glycerol-3-phosphate + Palmitoyl-CoA <-> CoA + 1-hexadecanoyl-sn-glycerol 3-phosphate | cytosol | 2.3.1.15 | - | -
rxn08202_c: CDP-Diacylglycerol pyrophostatase (n-C16:0) | CDP-1,2-dihexadecanoylglycerol + H2O <-> CMP + H+ + 1,2-dihexadecanoyl-sn-glycerol 3-phosphate | cytosol | 3.6.1.26 | - | -
rxn33937_c: Lumped Isoleucine Synthesis | 2-Aceto-2-hydroxybutanoate + NADPH + H+ <-> H2O + NADP + 3MOP | cytosol | 1.1.1.86, 4.2.1.9 | - | -
rxn08200_c: CDP-Diacylglycerol pyrophostatase (n-C14:0) | CDP-1,2-ditetradecanoylglycerol + H2O <-> 1,2-ditetradecanoyl-sn-glycerol 3-phosphate + CMP + H+ | cytosol | 3.6.1.26 | - | -
rxn09063_c: Phosphatidate phosphatase (n-C14:0) | H2O + 1,2-ditetradecanoyl-sn-glycerol 3-phosphate <-> 1,2-Diacyl-sn-glycerol ditetradecanoyl + Phosphate + H+ | cytosol | 3.1.3.4 | - | -
rxn10281_c: myristoyl-UDP-glucosyltransferase (monoglucosyl) | UDP-glucose + 1,2-Diacyl-sn-glycerol ditetradecanoyl <-> UDP + Monoglucosyl-1,2 dimyristoylglycerol | cytosol | - | - | -
rxn10272_c: myristoyl-UDP-glucosyltransferase (diglucosyl) | Monoglucosyl-1,2 dimyristoylglycerol + UDP-glucose <-> Diglucosyl-1,2 dimyristoylglycerol + UDP | cytosol | - | - | -
rxn08084_c: 1-tetradecanoyl-sn-glycerol 3-phosphate O-acyltransferase (n-C14:0) | 1-tetradecanoyl-sn-glycerol 3-phosphate + H+ + Myristoyl-ACP <-> 1,2-ditetradecanoyl-sn-glycerol 3-phosphate + ACP | cytosol | 2.3.1.51 | - | -
rxn08547_c: glycerol-3-phosphate acyltransferase (C14:0) | Glycerol-3-phosphate + Myristoyl-ACP <-> 1-tetradecanoyl-sn-glycerol 3-phosphate + ACP | cytosol | 2.3.1.15 | - | -
rxn11258_c: para-aminobenzoate synthetase component II | L-Glutamine + Chorismate -> Pyruvate + L-Glutamate + H+ + ABEE | cytosol | - | - | -
cofactor_rxn: Cofactor Pool | 0.005 BIOT + 0.005 Pyridoxol + 0.005 Mn2+ + 0.005 Na+ + 0.005 Ca2+ + 0.005 K+ + 0.005 PAN + 0.005 Folate + 0.005 Nicotinamide + 0.005 ABEE + 0.005 Riboflavin + 0.005 Thiamin + 0.005 Co2+ + 0.005 Mg + 0.005 Fe2+ + 0.005 Cl- + 0.005 Acetyl-CoA + 0.0005 CoA + 0.0005 FAD + 0.005 NAD + 0.005 NADH + 0.005 NADP + 0.005 NADPH + 0.005 ATP + 0.005 ADP + 0.5 Phosphate + 0.005 PPi + 0.005 GTP + 0.005 GDP -> Cofactor Pool | cytosol | - | - | -
rna_rxn: RNA transcription | 0.5 CTP + 0.5 UTP + 2 ATP + 0.5 GTP + H2O -> RNA transcription + 2 ADP + 2 Phosphate + PPi | cytosol | - | - | -
rxn06418_c: Hydrogen selenide:NADP+ oxidoreductase | 3 H2O + 3 NADPH + Selenide <-> 3 NADP + 10 H+ + Selenite | cytosol | 1.8.1.2 | - | -
rxn34705_c: Acetyl-Coa Carboxylase (Biotin-Dependent) | Carboxybiotin-carboxyl-carrier protein + Acetyl-CoA <-> Holo-[carboxylase] + Malonyl-CoA | cytosol | 6.4.1.2 | ntr:B0W44_03800 or asoc:CB4_03725 | -
rxn05291_c: B-Ketoacyl Synthetase (Palmitate, N-C16:0) | 14 NADPH + Acetyl-CoA + 20 H+ + 7 Malonyl-CoA -> 6 H2O + 14 NADP + 8 CoA + 7 CO2 + Palmitate | cytosol | - | - | -
rxn10029_c: B-Ketoacyl Synthetase (Octadecanoate) | 16 NADPH + Acetyl-CoA + 23 H+ + 8 Malonyl-CoA -> ocdca + 7 H2O + 16 NADP + 9 CoA + 8 CO2 | cytosol | - | - | -
rxn09149_c: Phospholipase A2 (phosphatidate, n-C18:0) (periplasm) | H2O + 1,2-dioctadecanoyl-sn-glycerol 3-phosphate <-> 1-octadecanoyl-sn-glycerol 3-phosphate + 2 H+ + ocdca | cytosol | 3.1.1.4 | - | -
rxn08801_c: Lysophospholipase L1 (2-acylglycerophosphotidate, n-C18:0) (periplasm) | H2O + 1-octadecanoyl-sn-glycerol 3-phosphate <-> H+ + Glycerol-3-phosphate + ocdca | cytosol | 3.1.1.5 | - | -
rxn09109_c: Phosphatidylglycerol synthase (n-C14:0) | CDP-1,2-ditetradecanoylglycerol + Glycerol-3-phosphate <-> Phosphatidylglycerophosphate ditetradecanoyl + CMP | cytosol | 2.7.8.5 | - | -
rxn09111_c: Phosphatidylglycerol synthase (n-C16:0) | CDP-1,2-dihexadecanoylglycerol + Glycerol-3-phosphate <-> CMP + Phosphatidylglycerophosphate dihexadecanoyl | cytosol | 2.7.8.5 | - | -
rxn34708_c: biotin carboxylase | ATP + H2CO3 + Holo-[carboxylase] <-> ADP + Phosphate + H+ + Carboxybiotin-carboxyl-carrier protein | cytosol | 6.3.4.14 | anm:GFC28_3775 | -
rxn08224_c: cardiolipin hydrolase (periplasm, n-C18:0) | cardiolipin tetraoctadecanoyl + H2O <-> 1,2-dioctadecanoyl-sn-glycerol 3-phosphate + Phosphatidylglycerol dioctadecanoyl | cytosol | - | - | -
rxn08231_c: cardiolipin synthase (periplasmic, n-C18:0) | 2 Phosphatidylglycerol dioctadecanoyl <-> Glycerol + cardiolipin tetraoctadecanoyl | cytosol | - | - | -

Genes: bwh:A9C19_04550, mmh:Mmah_1021, cpaf:C6V80_04745, kst:KSMBR1_1896, tjr:TherJR_1765, gba:J421_2715, des:DSOUD_1479, mls:MSLAZ_1145, tpd:Teth39_1377, dal:Dalk_2974, mbak:MSBR3_0584, magq:MGMAQ_3332, sus:Acid_4616, vim:GWK91_08130, awo:Awo_c18710, stha:NCTC11429_05170, dfg:B0537_03725, mev:Metev_1159, vne:CFK40_08780, sesp:BN6_44170, pmob:HG718_01310, pcay:FRD00_13355, fpla:A4U99_03100, bsym:CIT39_26695, ahu:A6A40_03165, nio:NITINOP_1277, bcoh:BC6307_14935, anm:GFC28_419, apr:Apre_1256, ppsc:EHS13_08510, vcz:VAB027_2299, psm:PSM_A1198, eal:EAKF1_ch0017, mad:HP15_p187g91, setc:CFSAN001921_24510, zdf:AN401_00140, scot:HBA18_16695, bsan:CHH28_07175, sks:FCN78_13890, crs:FQB35_13885, cth:Cthe_0605, spoa:EQM13_04190, pdh:B9T62_28440, pjd:Pjdr2_1663, dor:Desor_1520, aar:Acear_1587, dfg:B0537_13835, dku:Desku_2110, beo:BEH_23140, roc:HF520_02550, tpz:Tph_c04100, panc:E2636_13790, gst:HW35_03450, ppsc:EHS13_11080, ocb:CV093_18635, pste:PSTEL_17235, psor:RSJ16_15305, csd:Clst_0756, baci:B1NLA3E_16500, ibu:IB211_02284, bagr:BA6348_23825, pth:PTH_2173, bha:BH1294, pmw:B2K_16365, drm:Dred_0618, pasa:BAOM_2223, lagg:B0E33_10030, baco:OXB_1528, vei:Veis_0353, mmet:MCMEM_1022, bha:BH0867, barc:AOA65_1904, mfo:Metfor_0144, atm:ANT_22050, bco:Bcell_0769, anx:ACH33_11985, gka:GK1302, bbev:BBEV_2424, kpul:GXN76_07095, anx:ACH33_12940, dal:Dalk_2742, roc:HF520_08895, bbe:BBR47_34300, dae:Dtox_3186, kpl:KPaMU14_03515, asoc:CB4_01617, bhk:B4U37_14080, bfm:BP422_07055, phm:PSMK_10410, hhy:Halhy_4875, apak:AP3564_16865, blr:BRLA_c010500, gtn:GTNG_0949, dex:HWD60_17585, psf:PSE_3210, bthv:CQJ30_12840, ntr:B0W44_03800, asoc:CB4_03725, kpnk:BN49_2708, plen:EIM92_00270, hpit:NCTC13334_01671, ptb:DER53_16325, bson:S101395_01304, prs:B9H02_08940, blr:BRLA_c037550, tpi:TREPR_0229, cthm:CFE_1803, gst:HW35_13015, sacd:HS1genome_2193, aoe:Clos_0891, mro:MROS_1678, meso:BSQ44_05305, rsa:RSal33209_0845, mmb:Mmol_1788, pmar:B0X71_19975, plen:EIM92_05340, bthv:CQJ30_11810, cls:CXIVA_00490, cace:CACET_c04130, pbv:AR543_16355, anm:GFC28_3775, noh:G5V57_16060, rhj:HZY79_12550, bths:CNY62_05965, asoc:CB4_03315, cai:Caci_0994, palg:HFP57_15710